One subsystem of AGORA2 Lactobacillus paracasei T71499, a genome-scale metabolic model of Lactobacillus paracasei T71499, version 2.01: 9 reactions and 15 genes.
Reactions are grouped by the subsystem they have in other AGORA2 strains.

reaction | equation | compartment | EC | gene rule | PMID
UDP-apiose:apigenin 7-O-beta-D-glucoside 2-O-beta-D-apiofuranosyltransferase | Apigenin 7-O-beta-D-glucoside + UDP-apiose <-> Apigenin 7-O-[beta-D-apiosyl-(1->2)-beta-D-glucoside] + H+ + UDP | cytoplasm | - | LCAT71499_RS10060 | -
a-galactosidase (melibiose) | H2O + Melibiose -> D-Galactose + D-glucose | cytoplasm | 3.2.1.22 | LCAT71499_RS08820 or LCAT71499_RS04125 or LCAT71499_RS0114245 or LCAT71499_RS0114240 or WP_003591388.1 or WP_003590320.1 | -
a-galactosidase (stachyose) | H2O + Stachyose <-> D-Galactose + Raffinose | cytoplasm | 3.2.1.22 | LCAT71499_RS08820 or LCAT71499_RS04125 or LCAT71499_RS0114245 or LCAT71499_RS0114240 or WP_003591388.1 or WP_003590320.1 | -
Raffinose galactohydrolase | H2O + Raffinose -> D-Galactose + Sucrose | cytoplasm | 3.2.1.22 | LCAT71499_RS04125 or LCAT71499_RS0114245 or LCAT71499_RS08820 or WP_003591388.1 or WP_003590320.1 or LCAT71499_RS0114240 | -
sucrose hydrolyzing enzyme | H2O + Sucrose -> D-Fructose + D-glucose | cytoplasm | 3.2.1.26 | LCAT71499_RS09090 or WP_003590296.1 or LCAT71499_RS04960 or WP_003591110.1 or LCAT71499_RS00930 or WP_003581420.1 | -
Beta-2-1 fructan degradation, extracellular | 2 H2O + Kestose (2 fru, 1 glc inulin-type fructo-oligosaccharide) -> 2 D-Fructose + D-glucose | extracellular | 3.2.1.65 | - | -
Beta-2-1 fructan degradation, extracellular | 4 H2O + Kestopentaose (4 fru, 1 glc inulin-type fructo-oligosaccharide) -> 4 D-Fructose + D-glucose | extracellular | 3.2.1.65 | - | -
Beta-2-1 fructan degradation, extracellular | 3 H2O + Kestotetraose (3 fru, 1 glc inulin-type fructo-oligosaccharide) -> 3 D-Fructose + D-glucose | extracellular | 3.2.1.65 | - | -
Vicianin hydrolase | Benzaldehyde cyanohydrin + Vicianose <-> H2O + (R)-Vicianin | cytoplasm | - | LCAT71499_RS01280 or WP_003577450.1 | -

Subsystem: Plant polysaccharide degradation